Gut microbiome atlas model msp_0083: Folate biosynthesis
Organism: Parabacteroides johnsonii (metagenomic species pangenome msp_0083)
16 reactions.
The model file names no subsystems; reactions are grouped by the subsystem or pathway that their identifiers have in BiGG, VMH, KEGG or MetaCyc, so a group may be only a fragment of its pathway.

reaction | equation | compartment | EC | gene rule | PMID
GTP 7,8-8,9-dihydrolase | H2O + GTP => Formamidopyrimidine nucleoside triphosphate | cytosol | 3.5.4.16 | - | -
Formamidopyrimidine nucleoside triphosphate 7,8-8,9-dihydrolase | H2O + Formamidopyrimidine nucleoside triphosphate <=> Formate + H+ + 2,5-Diaminopyrimidine nucleoside triphosphate | cytosol | 3.5.4.16 | - | -
GTP 7,8-8,9-dihydrolase | 2,5-Diaminopyrimidine nucleoside triphosphate <=> 2,5-Diamino-6-(5'-triphosphoryl-3',4'-trihydroxy-2'-oxopentyl)- amino-4-oxopyrimidine | cytosol | 3.5.4.16, 6.-.-.- | - | -
2-Amino-4-hydroxy-6-(erythro-1,2,3-trihydroxypropyl) | 2,5-Diamino-6-(5'-triphosphoryl-3',4'-trihydroxy-2'-oxopentyl)- amino-4-oxopyrimidine => H2O + 7,8-Dihydroneopterin 3'-triphosphate | cytosol | 3.5.4.16 | - | -
2-Amino-4-hydroxy-6-(erythro-1,2,3-trihydroxypropyl) | 7,8-Dihydroneopterin 3'-triphosphate <=> H+ + Triphosphate + 6-Pyruvoyltetrahydropterin | cytosol | 4.2.3.12 | - | -
2-Amino-4-hydroxy-6-(erythro-1,2,3-trihydroxypropyl) | 3 H2O + 7,8-Dihydroneopterin 3'-triphosphate => 3 Phosphate + 3 H+ + Dihydroneopterin | cytosol | 3.1.3.1 | - | -
2-Amino-4-hydroxy-6-(D-erythro-1,2,3-trihydroxypropyl)-7,8- | Dihydroneopterin <=> Glycolaldehyde + 6-hydroxymethyl dihydropterin | cytosol | 4.1.2.25 | - | -
2-Amino-4-hydroxy-6-hydroxymethyl-7,8-dihydropteridine:4- | ABEE + 6-hydroxymethyl dihydropterin => H2O + Dihydropteroate | cytosol | 2.5.1.15 | - | -
7,8-dihydropteroate:L-glutamate ligase (ADP-forming) | ATP + L-Glutamate + Dihydropteroate => ADP + Phosphate + H+ + Dihydrofolate | cytosol | 6.3.2.12, 6.3.2.17 | - | -
ATP:2-amino-4-hydroxy-6-hydroxymethyl-7,8-dihydropteridine | ATP + 6-hydroxymethyl dihydropterin => AMP + 2-Amino-4-hydroxy-6-hydroxymethyl-7-8-dihydropteridinediphosphate | cytosol | 2.7.6.3 | - | -
2-Amino-4-hydroxy-6-hydroxymethyl-7,8-dihydropteridine- | ABEE + 2-Amino-4-hydroxy-6-hydroxymethyl-7-8-dihydropteridinediphosphate => PPi + Dihydropteroate | cytosol | 2.5.1.15 | - | -
chorismate:L-glutamine aminotransferase | L-Glutamine + Chorismate => L-Glutamate + ADC | cytosol | 2.6.1.85 | - | -
Tetrahydrofolate:L-glutamate gamma-ligase (ADP-forming) | ATP + L-Glutamate + Tetrahydrofolate => ADP + Phosphate + H+ + THF-L-glutamate | cytosol | 6.3.2.17 | - | -
4-amino-4-deoxychorismate pyruvate-lyase | ADC => Pyruvate + H+ + ABEE | cytosol | 4.1.3.38 | - | -
NADH:6,7-dihydropteridine oxidoreductase | NADH + H+ + Dihydrobiopterin => NAD + Tetrahydrobiopterin | cytosol | 1.5.1.34 | - | -
NADPH:6,7-dihydropteridine oxidoreductase | NADPH + H+ + Dihydrobiopterin => NADP + Tetrahydrobiopterin | cytosol | 1.5.1.34 | - | -